Pseudomonas putida KT2440 (brsynth/rptools): metacyc:Bifidobacterium shunt
Organism: Pseudomonas putida KT2440
8 reactions and 8 genes.

1. R243773E7, EC 5.1.3.1
   D-ribulose 5-phosphate <-> D-xylulose 5-phosphate  (cytoplasm)
   Genes: Q88QS3_PSEPK

2. R3E60B554, EC 2.7.2.1, 2.7.2.15
   acetate + ATP <-> acetyl phosphate + ADP  (cytoplasm)

3. R435A649E, EC 5.4.2.1, 5.4.2.11, 5.4.2.12
   3-phospho-D-glycerate <-> 2-phospho-D-glycerate  (cytoplasm)
   Genes: GPMI_PSEPK

4. RD3DAA704, EC 4.2.1.11
   2-phospho-D-glycerate <-> H2O + phosphoenolpyruvate  (cytoplasm)
   Genes: ENO_PSEPK

5. RC978DBA, EC 2.7.1.40
   H(+) + ADP + phosphoenolpyruvate -> pyruvate + ATP  (cytoplasm)
   Genes: Q88EZ9_PSEPK or Q88N54_PSEPK

6. R63B5848B, EC 2.7.1.1, 2.7.1.2
   ATP + D-glucose -> H(+) + D-glucopyranose 6-phosphate + ADP  (cytoplasm)
   Genes: Q88P42_PSEPK

7. RFDE90BF1, EC 2.7.2.3
   3-phospho-D-glycerate + ATP <-> 3-phospho-D-glyceroyl phosphate + ADP  (cytoplasm)
   Genes: PGK_PSEPK

8. R95BAE1CE, EC 1.2.1.12, 1.2.1.59
   H(+) + NADH + 3-phospho-D-glyceroyl phosphate <-> D-glyceraldehyde 3-phosphate + NAD(+) + phosphate  (cytoplasm)
   Genes: Q88P44_PSEPK